Sulfur metabolism in Nitrosomonas sp. AL212
Subsystem of Path2Models BMID000000140529, a genome-scale metabolic model of Nitrosomonas sp. AL212. It holds 12 reactions and 19 genes.
The model assigns no subsystems; reactions are grouped by the KEGG pathway of their KEGG reaction, so a group may be only a fragment of its pathway. Arrows are two-way because the pipeline did not curate directions.

1. O3-acetyl-L-serine:hydrogen-sulfide 2-amino-2-carboxyethyltransferase (MNXR30965_i), EC 2.5.1.47, 2.5.1.49, 2.5.1.65, 4.2.99.8
   acetate + L-cysteine zwitterion <=> O-acetyl-L-serine zwitterion + hydrogen sulfide  (intracellular)
   Genes: NAL212_0624 or NAL212_0632 or MetaCyc_GHZ8_462_MONOMER or MetaCyc_GHZ8_471_MONOMER or MetaCyc_GHZ8_959_MONOMER

2. acetyl-CoA:L-serine O-acetyltransferase (MNXR4808_i), EC 2.3.1.30
   CoA + O-acetyl-L-serine zwitterion <=> acetyl-CoA(4-) + L-serine  (intracellular)
   Genes: NAL212_0633 or MetaCyc_GHZ8_472_MONOMER

3. O4-succinyl-L-homoserine:hydrogen sulfide S-(3-amino-3-carboxypropyl)transferase (MNXR32404_i), EC 2.5.1.-, 2.5.1.48, 4.2.99.9
   O-succinyl-L-homoserinate(1-) + hydrogen sulfide <=> homocysteine zwitterion + succinate(2-)  (intracellular)
   Genes: NAL212_0985 or MetaCyc_GHZ8_833_MONOMER

4. hydrogen-sulfide:NADP+ oxidoreductase (MNXR32737_i), EC 1.8.1.2, 1.8.2.2
   3 H2O + 3 NADP(+) + hydrogen sulfide <=> 3 H(+) + 3 NADPH + HSO(3)(-)  (intracellular)
   Genes: NAL212_0642 or MetaCyc_GHZ8_481_MONOMER

5. adenosine 3',5'-bisphosphate,sulfite:oxidized-thioredoxin oxidoreductase (3'-phosphoadenosine-5'-phosphosulfate -forming) (MNXR4102_i), EC 1.8.4.8
   H(+) + thioredoxin disulfide + adenosine 3',5'-bisphosphate + HSO(3)(-) <=> thioredoxin + 3'-phosphoadenosine-5'-phosphosulfate  (intracellular)
   Genes: NAL212_0644 or NAL212_2199 or MetaCyc_GHZ8_483_MONOMER or MetaCyc_GHZ8_2068_MONOMER

6. ATP:adenylylsulfate 3'-phosphotransferase (MNXR513_i), EC 2.7.1.25
   H(+) + 3'-phosphoadenosine-5'-phosphosulfate + ADP <=> adenosine 5'-phosphosulfate + ATP  (intracellular)
   Genes: NAL212_1833 or MetaCyc_GHZ8_1693_MONOMER

7. ATP:sulfate adenylyltransferase (MNXR4764_i), EC 2.7.7.4
   H(+) + ATP + sulfate <=> diphosphate(3-) + adenosine 5'-phosphosulfate  (intracellular)
   Genes: NAL212_1833 or NAL212_1834 or MetaCyc_GHZ8_1694_MONOMER

8. 3'-Phospho-5'-adenylyl sulfate 3'-phosphohydrolase (MNXR966_i), EC 3.1.3.7
   H2O + 3'-phosphoadenosine-5'-phosphosulfate <=> adenosine 5'-phosphosulfate + phosphate  (intracellular)
   Genes: NAL212_1833

9. ADP:sulfate adenylyltransferase (MNXR4859_i), EC 2.7.7.5
   H(+) + sulfate + ADP <=> adenosine 5'-phosphosulfate + phosphate  (intracellular)
   Genes: NAL212_1833 or NAL212_1834

10. Adenylylsulfate sulfohydrolase (MNXR5457_i), EC 3.6.2.1
   H2O + adenosine 5'-phosphosulfate <=> 2 H(+) + AMP + sulfate  (intracellular)
   Genes: NAL212_1833 or NAL212_1834

11. Hydrogen-sulfide:ferredoxin oxidoreductase (MNXR56739_i), EC 1.8.7.1
   8 H(+) + 3 reduced ferredoxin + HSO(3)(-) <=> 3 oxidized ferredoxin + 3 H2O + hydrogen sulfide  (intracellular)
   Genes: NAL212_0642

12. hydrogen-sulfide:acceptor oxidoreductase (MNXR56720_i), EC 1.8.99.1
   3 H2O + hydrogen sulfide + an oxidized electron acceptor <=> 6 H(+) + AH2 + HSO(3)(-)  (intracellular)
   Genes: NAL212_0642

Genes: NAL212_1833, NAL212_1834, MetaCyc_GHZ8_1694_MONOMER, MetaCyc_GHZ8_1693_MONOMER, NAL212_0985, MetaCyc_GHZ8_833_MONOMER, NAL212_0624, NAL212_0632, MetaCyc_GHZ8_462_MONOMER, MetaCyc_GHZ8_471_MONOMER, MetaCyc_GHZ8_959_MONOMER, NAL212_0633, MetaCyc_GHZ8_472_MONOMER, NAL212_0644, NAL212_2199, MetaCyc_GHZ8_483_MONOMER, MetaCyc_GHZ8_2068_MONOMER, NAL212_0642, MetaCyc_GHZ8_481_MONOMER